Nucleotide interconversion in Escherichia coli TW10246
Subsystem of AGORA2 Escherichia coli TW10246, a genome-scale metabolic model of Escherichia coli TW10246, version 2.01. It holds 77 reactions and 47 genes.

1. 2,3-Cyclic UMP 3-nucleotidohydrolase (23PDE2), EC 3.1.4.16
   2,3-cyclic UMP(1-) + H2O → 3-UMP(2-) + H+  (cytosol)
   Genes: ECTW10246_RS23485

2. 2,3-Cyclic CMP 3-nucleotidohydrolase (23PDE4), EC 3.1.4.16
   2,3-Cyclic CMP + H2O → 3-cmp + H+  (cytosol)
   Genes: ECTW10246_RS23485

3. 2,3-Cyclic AMP 3-nucleotidohydrolase (23PDE7), EC 3.1.4.16
   2,3-Cyclic AMP + H2O → 3-AMP(2-) + H+  (cytosol)
   Genes: ECTW10246_RS23485

4. 2,3-Cyclic GMP 3-nucleotidohydrolase (23PDE9), EC 3.1.4.16
   2,3-Cyclic GMP + H2O → 3-GMP + H+  (cytosol)
   Genes: ECTW10246_RS23485

5. Adenylate Kinase (ADK1), EC 2.7.4.3
   AMP + ATP ⇌ 2 ADP  (cytosol)
   Genes: 1005517.3.1017_17.peg

6. adenylate kinase (Inorganic triphosphate) (ADK2), EC 2.7.4.3
   AMP + triphosphate(5-) ⇌ ADP + Diphosphate  (cytosol)
   Genes: ECTW10246_RS20160

7. Adentylate Kinase (GTP) (ADK3), EC 2.7.4.10, 2.7.4.4
   AMP + GTP ⇌ ADP + GDP  (cytosol)
   Genes: 1005517.3.1017_17.peg

8. Adenylate Cyclase (ADNCYC), EC 4.6.1.1
   ATP → 3,5-cyclic AMP(1-) + Diphosphate  (cytosol)
   Genes: (ECTW10246_RS24595 or ECTW10246_RS05030) or (ECTW10246_RS05030 or ECTW10246_RS24595)

9. ADPribose Diphosphatase (ADPRDP), EC 3.6.1.13
   ADPribose + H2O → AMP + 2 H+ + alpha-D-Ribose 5-phosphate  (cytosol)
   Genes: ECTW10246_RS05100

10. AMP nucleosidase (AMPN), EC 3.2.2.4
   AMP + H2O → Adenine + alpha-D-Ribose 5-phosphate  (cytosol)
   Genes: ECTW10246_RS11145

11. adenine deaminase (ADD), EC 3.5.4.2
   Adenine + H2O + H+ → Hypoxanthine + Ammonium  (cytosol)
   Genes: ECTW10246_RS01690

12. hypoxanthine dehydrogenase (HXAND), EC 1.17.1.4
   H2O + Hypoxanthine + NAD+ → H+ + NADH + Xanthine  (cytosol)
   Genes: ECTW10246_RS21140 or ECTW10246_RS05985 or ECTW10246_RS05980 or ECTW10246_RS05975

13. Purine-Nucleoside Phosphorylase (Xanthosine) (PUNP7), EC 2.4.2.-, 2.4.2.1
   phosphate + xanthosine ⇌ alpha-D-Ribose 1-phosphate + Xanthine  (cytosol)
   Genes: ECTW10246_RS22725

14. Purine-Nucleoside Phosphorylase (Adenosine) (PUNP1), EC 2.4.2.1
   Adenosine + phosphate ⇌ Adenine + alpha-D-Ribose 1-phosphate  (cytosol)
   Genes: ECTW10246_RS22725

15. Ap4A hydrolase (AP4AH), EC 3.6.1.41
   P(1),P(4)-bis(5-adenosyl) tetraphosphate(4-) + H2O → 2 ADP + 2 H+  (cytosol)
   Genes: ECTW10246_RS22390

16. 3, 5-Bisphosphate Nucleotidase (BPNT), EC 3.1.3.7, 3.1.3.97
   H2O + adenosine 3,5-bismonophosphate(4-) → AMP + phosphate  (cytosol)
   Genes: ECTW10246_RS23480

17. ATPcytidine 5-Phosphotransferase (CYTDK1), EC 2.7.1.213, 2.7.1.48
   ATP + Cytidine → ADP + CMP + H+  (cytosol)
   Genes: ECTW10246_RS10500

18. cytidine kinase (GTP) (CYTDK2), EC 2.7.1.213, 2.7.1.48
   Cytidine + GTP → CMP + GDP + H+  (cytosol)
   Genes: ECTW10246_RS10500

19. Cytidylate Kinase (CMP) (CYTK1), EC 2.7.4.14, 2.7.4.25
   ATP + CMP ⇌ ADP + CDP  (cytosol)
   Genes: ECTW10246_RS18735

20. adenylate kinase (CTP) (ADK5)
   AMP + CTP ⇌ ADP + CDP  (cytosol)
   Genes: 1005517.3.1017_17.peg

21. Nucleoside-Diphosphate Kinase (ATP:CDP) (NDPK3), EC 2.7.4.6
   ATP + CDP ⇌ ADP + CTP  (cytosol)
   Genes: ECTW10246_RS07865

22. dCTP deaminase (DCTPD2), EC 3.5.4.13
   CTP + H2O + H+ → Ammonium + UTP  (cytosol)
   Genes: ECTW10246_RS10505

23. CTP Synthase (NH3) (CTPS1), EC 6.3.4.2
   ATP + Ammonium + UTP → ADP + CTP + 2 H+ + phosphate  (cytosol)
   Genes: ECTW10246_RS06470

24. ribonucleoside-triphosphate reductase (CTP) (RNTR3), EC 1.17.4.2
   CTP + Reduced thioredoxin → dCTP + H2O + Oxidized thioredoxin  (cytosol)
   Genes: ECTW10246_RS23365

25. adenylate kinase (dCTP) (ADK8)
   AMP + dCTP ⇌ ADP + dCDP  (cytosol)
   Genes: 1005517.3.1017_17.peg

26. Cytidylate Kinase (dCMP) (CYTK2), EC 2.7.4.13, 2.7.4.14, 2.7.4.25
   ATP + dCMP ⇌ ADP + dCDP  (cytosol)
   Genes: ECTW10246_RS18735

27. Nucleoside-Diphosphate Kinase (ATP:dCDP) (NDPK7), EC 2.7.4.6
   ATP + dCDP ⇌ ADP + dCTP  (cytosol)
   Genes: ECTW10246_RS07865

28. dCTP deaminase (DCTPD), EC 3.5.4.13
   dCTP + H2O + H+ → dUTP + Ammonium  (cytosol)
   Genes: ECTW10246_RS10505

29. adenylate kinase (dUTP) (ADK11)
   AMP + dUTP ⇌ ADP + dUDP  (cytosol)
   Genes: 1005517.3.1017_17.peg

30. Nucleoside-Diphosphate Kinase (ATP:dUDP) (NDPK6), EC 2.7.4.6
   ATP + dUDP ⇌ ADP + dUTP  (cytosol)
   Genes: ECTW10246_RS07865

31. UTPcytidine 5-phosphotransferase (CYTDK4), EC 2.7.1.48
   Cytidine + UTP → CMP + H+ + UDP  (cytosol)
   Genes: ECTW10246_RS10500

32. Nucleoside-Diphosphate Kinase (ATP:UDP) (NDPK2), EC 2.7.4.6
   ATP + UDP ⇌ ADP + UTP  (cytosol)
   Genes: 1005517.3.3754_16.peg

33. ribonucleoside-triphosphate reductase (UTP) (RNTR4), EC 1.17.4.2
   Reduced thioredoxin + UTP → dUTP + H2O + Oxidized thioredoxin  (cytosol)
   Genes: ECTW10246_RS23365

34. Uridine triphosphate:AMP phosphotransferase (UTPATPT), EC 2.7.4.10
   AMP + UTP ⇌ ADP + UDP  (cytosol)
   Genes: 1005517.3.1017_17.peg

35. Ribonucleoside-Diphosphate Reductase (CDP) (RNDR3), EC 1.17.4.1
   CDP + Reduced thioredoxin → dCDP + H2O + Oxidized thioredoxin  (cytosol)
   Genes: ECTW10246_RS09550 or (ECTW10246_RS06980 and ECTW10246_RS06990 and ECTW10246_RS06985) or ECTW10246_RS09555

36. Deoxyguanylate Kinase (dGMP:ATP) (DGK1), EC 2.7.4.12, 2.7.4.13, 2.7.4.8
   ATP + dGMP ⇌ ADP + dGDP  (cytosol)
   Genes: ECTW10246_RS02000 or ECTW10246_RS24075

37. adenylate kinase (dGTP) (ADK9)
   AMP + dGTP ⇌ ADP + dGDP  (cytosol)
   Genes: 1005517.3.1017_17.peg

38. Nucleoside-Diphosphate Kinase (ATP:dGDP) (NDPK5), EC 2.7.4.6
   ATP + dGDP ⇌ ADP + dGTP  (cytosol)
   Genes: ECTW10246_RS07865

39. Deoxyuridine Kinase (ATP:Deoxyuridine) (DURIK1), EC 2.7.1.145, 2.7.1.21
   ATP + Deoxyuridine → ADP + dUMP + H+  (cytosol)
   Genes: ECTW10246_RS15990

40. Thymidylate Synthase (TMDS), EC 2.1.1.45
   dUMP + 5,10-Methylenetetrahydrofolate → 7,8-Dihydrofolate + dTMP  (cytosol)
   Genes: 1005517.3.4109_20.peg

41. DTMP Kinase (DTMPK), EC 2.7.4.12, 2.7.4.13, 2.7.4.9
   ATP + dTMP → ADP + dTDP  (cytosol)
   Genes: ECTW10246_RS17015

42. adenylate kinase (dTTP) (ADK10)
   AMP + dTTP ⇌ ADP + dTDP  (cytosol)
   Genes: 1005517.3.1017_17.peg

43. Nucleoside-Diphosphate Kinase (ATP:dTDP) (NDPK4), EC 2.7.4.6
   ATP + dTDP ⇌ ADP + dTTP  (cytosol)
   Genes: ECTW10246_RS07865

44. Deoxyuridine Phosphorylase (DURIPP), EC 2.4.2.1, 2.4.2.2, 2.4.2.3, 2.4.2.4
   Deoxyuridine + phosphate ⇌ 2-Deoxy-D-ribose 1-phosphate + uracil  (cytosol)
   Genes: ECTW10246_RS22725

45. guanosine-5-triphosphate,3-diphosphate diphosphatase (GTPDPDP), EC 3.6.1.40
   Guanosine 3-diphosphate 5-triphosphate + H2O → H+ + phosphate + Guanosine 3,5-bis(diphosphate)  (cytosol)
   Genes: ECTW10246_RS24445

46. guanosine-3,5-bis(diphosphate) 3-diphosphatase (PPGPPDP), EC 3.1.7.2
   H2O + Guanosine 3,5-bis(diphosphate) → GDP + Diphosphate  (cytosol)
   Genes: ECTW10246_RS06450 or ECTW10246_RS01990

47. Inosine hydrolase (INSH), EC 3.2.2.8
   H2O + Inosine → Hypoxanthine + D-ribose  (cytosol)
   Genes: ECTW10246_RS09870 or ECTW10246_RS22500

48. Nucleoside-Diphosphate Kinase (ATP:GDP) (NDPK1), EC 2.7.4.6
   ATP + GDP ⇌ ADP + GTP  (cytosol)
   Genes: ECTW10246_RS07865

49. 5-Nucleotidase (dAMP) (NTD6), EC 3.1.3.5, 3.1.3.89
   dAMP(2-) + H2O → 2-deoxyadenosine + phosphate  (cytosol)
   Genes: ECTW10246_RS20130

50. Deoxyadenosine Deaminase (DADA), EC 3.5.4.4
   2-deoxyadenosine + H2O + H+ → Deoxyinosine + Ammonium  (cytosol)
   Genes: ECTW10246_RS12855

51. 5-Nucleotidase (AMP) (NTD7), EC 3.1.3.5
   AMP + H2O → Adenosine + phosphate  (cytosol)
   Genes: ECTW10246_RS20130

52. 5-Nucleotidase (dGMP) (NTD8), EC 3.1.3.5, 3.1.3.89
   dGMP + H2O → Deoxyguanosine + phosphate  (cytosol)
   Genes: ECTW10246_RS20130

53. Ribonucleoside-Diphosphate Reductase (ADP) (RNDR1), EC 1.17.4.1
   ADP + Reduced thioredoxin → dADP + H2O + Oxidized thioredoxin  (cytosol)
   Genes: ECTW10246_RS09550 or (ECTW10246_RS06980 and ECTW10246_RS06990 and ECTW10246_RS06985) or ECTW10246_RS09555

54. adenylate kinase (dATP) (ADK7)
   AMP + dATP ⇌ ADP + dADP  (cytosol)
   Genes: 1005517.3.1017_17.peg

55. guanylate kinase (GMPdATP) (GK2), EC 2.7.4.8
   dATP + GMP ⇌ dADP + GDP  (cytosol)
   Genes: ECTW10246_RS02000 or ECTW10246_RS24075

56. Nucleoside-Diphosphate Kinase (ATP:dADP) (NDPK8), EC 2.7.4.6
   ATP + dADP ⇌ ADP + dATP  (cytosol)
   Genes: ECTW10246_RS07865

57. ATP:AMP Phosphotransferase Ec:2.7.4.11 (r0345)
   ATP + dAMP(2-) ⇌ ADP + dADP  (cytosol)
   Genes: ECTW10246_RS20160

58. Ribonucleoside-Diphosphate Reductase (GDP) (RNDR2), EC 1.17.4.1
   GDP + Reduced thioredoxin → dGDP + H2O + Oxidized thioredoxin  (cytosol)
   Genes: ECTW10246_RS09550 or (ECTW10246_RS06990 and ECTW10246_RS06985 and ECTW10246_RS06980) or ECTW10246_RS09555

59. Ribonucleoside-Diphosphate Reductase (UDP) (RNDR4), EC 1.17.4.1
   Reduced thioredoxin + UDP → dUDP + H2O + Oxidized thioredoxin  (cytosol)
   Genes: ECTW10246_RS09550 or (ECTW10246_RS06980 and ECTW10246_RS06990 and ECTW10246_RS06985) or ECTW10246_RS09555

60. ribonucleoside-triphosphate reductase (ATP) (RNTR1), EC 1.17.4.2
   ATP + Reduced thioredoxin → dATP + H2O + Oxidized thioredoxin  (cytosol)
   Genes: ECTW10246_RS23365

61. ribonucleoside-triphosphate reductase (GTP) (RNTR2), EC 1.17.4.2
   GTP + Reduced thioredoxin → dGTP + H2O + Oxidized thioredoxin  (cytosol)
   Genes: ECTW10246_RS23365

62. Sulfate Adenylyltransferase (SADT), EC 2.7.7.4
   ATP + H+ + sulfate → 5-adenylyl sulfate(2-) + Diphosphate  (cytosol)
   Genes: 1005517.3.4025_9.peg or 1005517.3.4026_10.peg

63. Adenylyl-Sulfate Kinase (ADSK), EC 2.7.1.25
   5-adenylyl sulfate(2-) + ATP → ADP + H+ + Phosphoadenosine phosphosulfate  (cytosol)
   Genes: 1005517.3.4024.peg

64. Thymidine Kinase (ATP:Thymidine) (TMDK1), EC 2.7.1.145, 2.7.1.21
   ATP + Thymidine → ADP + dTMP + H+  (cytosol)
   Genes: ECTW10246_RS15990

65. UMP Kinase (UMPK), EC 2.7.4.14, 2.7.4.22, 2.7.4.4
   ATP + UMP ⇌ ADP + UDP  (cytosol)

66. Adenylosuccinate Synthase (ADSS), EC 6.3.4.4
   L-aspartate + GTP + IMP → N6-(1,2-Dicarboxyethyl)-AMP + GDP + 2 H+ + phosphate  (cytosol)
   Genes: 1005517.3.257.peg

67. ITPcytidine 5-phosphotransferase (CYTDK3), EC 2.7.4.14
   Cytidine + ITP(3-) → CMP + H+ + IDP(3-)  (cytosol)
   Genes: ECTW10246_RS18735

68. Nucleoside-Diphosphate Kinase (ATP:IDP) (NDPK9), EC 2.7.4.6
   ATP + IDP(3-) ⇌ ADP + ITP(3-)  (cytosol)
   Genes: ECTW10246_RS07865

69. Guanylate Kinase (GMP:ATP) (GK1), EC 2.7.4.8
   ATP + GMP ⇌ ADP + GDP  (cytosol)
   Genes: ECTW10246_RS24075 or ECTW10246_RS02000

70. GMP Reductase (GMPR), EC 1.7.1.7
   GMP + 2 H+ + NADPH → IMP + NADP+ + Ammonium  (cytosol)
   Genes: 1005517.3.581.peg

71. IMP Dehydrogenase (IMPD), EC 1.1.1.205
   H2O + IMP + NAD+ → H+ + NADH + Xanthosine 5-phosphate  (cytosol)
   Genes: 1005517.3.3743_19.peg

72. GMP Synthase (GMPS2), EC 6.3.5.2
   ATP + L-glutamine + H2O + Xanthosine 5-phosphate → AMP + L-glutamate + GMP + 2 H+ + Diphosphate  (cytosol)
   Genes: 1005517.3.3744_17.peg

73. 5-Nucleotidase (GMP) (NTD9), EC 3.1.3.5
   GMP + H2O → Guanosine + phosphate  (cytosol)
   Genes: ECTW10246_RS20130

74. Guanosine ribohydrolase (GNNUC), EC 3.2.2.1
   Guanosine + H2O → Guanine + D-ribose  (cytosol)
   Genes: ECTW10246_RS09870 or ECTW10246_RS22500

75. guanosine kinase (GSNK), EC 2.7.1.73
   ATP + Guanosine → ADP + GMP + H+  (cytosol)
   Genes: ECTW10246_RS20145

76. 5-Nucleotidase (XMP) (NTD10), EC 3.1.3.5
   H2O + Xanthosine 5-phosphate → phosphate + xanthosine  (cytosol)
   Genes: ECTW10246_RS20130

77. Xanthosine hydrolase (XTSNH), EC 3.2.2.8
   H2O + xanthosine → D-ribose + Xanthine  (cytosol)
   Genes: ECTW10246_RS09870 or ECTW10246_RS22500

Genes: ECTW10246_RS23485, ECTW10246_RS01690, 1005517.3.1017_17.peg, ECTW10246_RS20160, ECTW10246_RS24595, ECTW10246_RS05030, ECTW10246_RS05100, 1005517.3.4024.peg, 1005517.3.257.peg, ECTW10246_RS11145, ECTW10246_RS22390, ECTW10246_RS23480, ECTW10246_RS06470, ECTW10246_RS10500, ECTW10246_RS18735, ECTW10246_RS12855, ECTW10246_RS10505, ECTW10246_RS02000, ECTW10246_RS24075, ECTW10246_RS17015, ECTW10246_RS15990, ECTW10246_RS22725, 1005517.3.581.peg, 1005517.3.3744_17.peg, ECTW10246_RS09870, ECTW10246_RS22500, ECTW10246_RS20145, ECTW10246_RS24445, ECTW10246_RS21140, ECTW10246_RS05985, ECTW10246_RS05980, ECTW10246_RS05975, 1005517.3.3743_19.peg, ECTW10246_RS07865, 1005517.3.3754_16.peg, ECTW10246_RS20130, ECTW10246_RS06450, ECTW10246_RS01990, ECTW10246_RS09550, ECTW10246_RS06980, ECTW10246_RS06990, ECTW10246_RS06985, ECTW10246_RS09555, ECTW10246_RS23365, 1005517.3.4025_9.peg, 1005517.3.4026_10.peg, 1005517.3.4109_20.peg